Cofactor and Prosthetic Group Biosynthesis in Thermoanaerobacter thermocopriae
Subsystem of KBase model GCF_000025645.1, a genome-scale metabolic model of Thermoanaerobacter thermocopriae. It holds 4 reactions and 7 genes.
The model file names no subsystems; reactions are grouped by the subsystem or pathway that their identifiers have in BiGG, VMH, KEGG or MetaCyc, so a group may be only a fragment of its pathway.

- NADH + H+ + 2-C-methyl-D-erythritol2-4-cyclodiphosphate => H2O + NAD + 1-Hydroxy-2-methyl-2-butenyl 4-diphosphate in the cytosol. 2C-methyl-D-erythritol 2,4 cyclodiphosphate dehydratase, encoded by THIT_RS05950.
- ATP + L-Tyrosine + L-Cysteine + 1-deoxy-D-xylulose5-phosphate => H2O + CO2 + PPi + AMP + L-Alanine + 2 H+ + 4-Methyl-5--2-phosphoethyl-thiazole + 4-Hydroxy-benzylalcohol in the cytosol. thiazole phosphate synthesis, encoded by THIT_RS09355 and THIT_RS10420 and THIT_RS07460 and THIT_RS02320 and THIT_RS11930.
- S-Adenosyl-L-methionine + 2 H+ + Cobalt-precorrin 2 <=> S-Adenosyl-homocysteine + Cobalt-precorrin 3 in the cytosol. Cobalt-precorrin-2 C(20)-methyltransferase (EC 2.1.1.151), encoded by THIT_RS01795.
- S-Adenosyl-L-methionine + 2-Demethylmenaquinone 8 => S-Adenosyl-homocysteine + H+ + Menaquinone 8 in the cytosol. S-adenosylmethione:2-demethylmenaquinone methyltransferase, no gene assigned.

Genes: THIT_RS05950, THIT_RS09355, THIT_RS10420, THIT_RS07460, THIT_RS02320, THIT_RS11930, THIT_RS01795